AGORA2 Lactobacillus paracasei subsp tolerans Lpl14: Thiamine metabolism
Organism: Lactobacillus paracasei subsp tolerans Lpl14
12 reactions and 19 genes.
Reactions are grouped by the subsystem they have in other AGORA2 strains.

- 5-amino-1-(5-phospho-D-ribosyl)imidazole + Water => 4-Amino-5-hydroxymethyl-2-methylpyrimidine + glycolaldehyde + 0.5 O2 + hydrogenphosphate in the cytoplasm. 4-amino-5-hydroxymethyl-2-methylpyrimidine synthetase, no gene assigned.
- 4-Amino-5-hydroxymethyl-2-methylpyrimidine + ATP => 4-Amino-2-methyl-5-phosphomethylpyrimidine + ADP + proton in the cytoplasm. hydroxymethylpyrimidine kinase (ATP) (EC 2.7.1.49), encoded by LPL14_RS08635 or LPL14_RS02630.
- 4-Amino-2-methyl-5-phosphomethylpyrimidine + ATP => 2-Methyl-4-amino-5-hydroxymethylpyrimidine diphosphate + ADP in the cytoplasm. phosphomethylpyrimidine kinase (EC 2.7.4.7), encoded by 1256229.3.1221_18.peg or 1256229.3.2525_18.peg.
- 2-Methyl-4-amino-5-hydroxymethylpyrimidine diphosphate + 4-Methyl-5-(2-phosphoethyl)-thiazole + proton => Diphosphate + Thiamin monophosphate in the cytoplasm. thiamine-phosphate diphosphorylase (EC 2.5.1.3), encoded by LPL14_RS02625.
- Water + Thiamin monophosphate => hydrogenphosphate + Thiamin in the cytoplasm. Thiamin Phosphatase (EC 3.1.3.1, 3.1.3.100, 3.1.3.2), no gene assigned.
- ATP + Thiamin => AMP + proton + Thiamine diphosphate in the cytoplasm. Thiamin Pyrophosphokinase (Ec 2.7.6.2), encoded by LPL14_RS03865.
- Water + Thiamin => 4-Amino-5-hydroxymethyl-2-methylpyrimidine + 4-Methyl-5-(2-hydroxyethyl)-thiazole + proton in the cytoplasm. thiaminase (EC 3.5.99.2), encoded by LPL14_RS02610 or WP_003571992.1 or LPL14_RS13765.
- 4-Methyl-5-(2-hydroxyethyl)-thiazole + ATP => 4-Methyl-5-(2-phosphoethyl)-thiazole + ADP + proton in the cytoplasm. hydroxyethylthiazole kinase (EC 2.7.1.50), encoded by WP_003577548.1 or LPL14_RS02620.
- ATP + Thiamin monophosphate => ADP + Thiamine diphosphate in the cytoplasm. thiamine-phosphate kinase (EC 2.7.4.16), encoded by WP_003564536.1 or LPL14_RS03060.
- 2-Methyl-4-amino-5-hydroxymethylpyrimidine diphosphate + 4-Methyl-5-[2-(phosphonooxy)ethyl]-1,3-thiazole-2-carboxylate + 2 proton <=> Carbon dioxide + Diphosphate + Thiamin monophosphate in the cytoplasm. Thiamine-phosphate diphosphorylase, encoded by 1256229.3.2526_5.peg.
- Adenylyl-[ThiS protein] + S-sulfanylcysteine-[IscS protein] + Nicotinamide adenine dinucleotide phosphate - reduced <=> AMP + HS-[IscS protein] + Nicotinamide adenine dinucleotide phosphate + Thiocarboxy-[ThiS protein] in the cytoplasm. tRNA uracil 4-sulfurtransferase, encoded by 1256229.3.2402_21.peg.
- ATP + L-cysteine + 1-deoxy-D-xylulose 5-phosphate + L-tyrosine => 4-Hydroxy-benzyl alcohol + 4-Methyl-5-(2-phosphoethyl)-thiazole + L-alanine + AMP + Carbon dioxide + Water + proton + Diphosphate in the cytoplasm. thiazole phosphate synthesis, encoded by unknown genes and (LPL14_RS00775 or WP_003590598.1 or WP_003574915.1 or WP_003584302.1).

Genes: WP_003577548.1, LPL14_RS02620, LPL14_RS08635, LPL14_RS02630, 1256229.3.1221_18.peg, 1256229.3.2525_18.peg, 1256229.3.2402_21.peg, LPL14_RS00775, WP_003590598.1, WP_003574915.1, WP_003584302.1, LPL14_RS03865, LPL14_RS02610, WP_003571992.1, LPL14_RS13765, WP_003564536.1, LPL14_RS03060, LPL14_RS02625, 1256229.3.2526_5.peg